Cardiolipin Biosynthesis CL(16:0/16:0/i-16:0/i-18:0) (SMP0223528)

Organism: Homo sapiens
Category: Metabolite Pathway / Metabolic

Description:
Cardiolipin (CL) is an important component of the inner mitochondrial membrane where it constitutes about 20% of the total lipid composition. It is essential for the optimal function of numerous enzymes that are involved in mitochondrial energy metabolism (Wikipedia). Cardiolipin biosynthesis occurs mainly in the mitochondria, but there also exists an alternative synthesis route for CDP-diacylglycerol that takes place in the endoplasmic reticulum. This second route may supplement this pathway. All membrane-localized enzymes are coloured dark green in the image. First, dihydroxyacetone phosphate (or glycerone phosphate) from glycolysis is used by the cytosolic enzyme glycerol-3-phosphate dehydrogenase [NAD(+)] to synthesize sn-glycerol 3-phosphate. Second, the mitochondrial outer membrane enzyme glycerol-3-phosphate acyltransferase esterifies an acyl-group to the sn-1 position of sn-glycerol 3-phosphate to form 1-acyl-sn-glycerol 3-phosphate (lysophosphatidic acid or LPA). Third, the enzyme 1-acyl-sn-glycerol-3-phosphate acyltransferase converts LPA into phosphatidic acid (PA or 1,2-diacyl-sn-glycerol 3-phosphate) by esterifying an acyl-group to the sn-2 position of the glycerol backbone. PA is then transferred to the inner mitochondrial membrane to continue cardiolipin synthesis. Fourth, magnesium-dependent phosphatidate cytidylyltransferase catalyzes the conversion of PA into CDP-diacylglycerol. Fifth, CDP-diacylglycerol--glycerol-3-phosphate 3-phosphatidyltransferase synthesizes phosphatidylglycerophosphate (PGP). Sixth, phosphatidylglycerophosphatase and protein-tyrosine phosphatase dephosphorylates PGP to form phosphatidylglycerol (PG). Last, cardiolipin synthase catalyzes the synthesis of cardiolipin by transferring a phosphatidyl group from a second CDP-diacylglycerol to PG. It requires a divalent metal cation cofactor.

Reactions among these elements:
1. Dihydroxyacetone phosphate + NADH => Glycerol 3-phosphate + NAD; catalysed by Glycerol-3-phosphate dehydrogenase [NAD(+)], cytoplasmic (GPD1)

Proteins:
Glycerol-3-phosphate dehydrogenase [NAD(+)], cytoplasmic (GPD1, P21695); 1-Acyl-sn-glycerol-3-phosphate acyltransferase epsilon (AGPAT5, Q9NUQ2); Phosphatidate cytidylyltransferase 2 (CDS2, O95674); CDP-diacylglycerol--glycerol-3-phosphate 3-phosphatidyltransferase, mitochondrial (PGS1, Q32NB8); Phosphatidylglycerophosphatase and protein-tyrosine phosphatase 1 (PTPMT1, Q8WUK0); Cardiolipin synthase (CRLS1, Q9UJA2); Glycerol-3-phosphate acyltransferase

Genes in the diagram:
GPAM

Metabolites:
CDP-DG(14:0/14:0); CDP-DG(16:0/14:0); Coenzyme A; Cytidine monophosphate; Cytidine triphosphate; Dihydroxyacetone phosphate; Glycerol 3-phosphate; Hydrogen Ion; LysoPA(16:0/0:0); NAD; NADH; Oleoyl-CoA; PA(16:0/14:0); PG(16:0/16:0); PGP(16:0/14:0); Phosphate; Pyrophosphate; Tetradecanoyl-CoA ; Water

References:
PMID 16678169, PMID 21173190, PMID 22409430, PMID 18238778, PMID 16460752, PMID 24549054, PMID 7772607, PMID 14702039, PMID 17974005